# Cardiolipin Biosynthesis CL(14:0/18:4(6Z,9Z,12Z,15Z)/20:5(5Z,8Z,11Z,14Z,17Z)/18:1(9Z)) (SMP0201427)

Organism: Homo sapiens
Category: Metabolite Pathway / Metabolic

## Description
Cardiolipin (CL) is an important component of the inner mitochondrial membrane where it constitutes about 20% of the total lipid composition. It is essential for the optimal function of numerous enzymes that are involved in mitochondrial energy metabolism (Wikipedia). Cardiolipin biosynthesis occurs mainly in the mitochondria, but there also exists an alternative synthesis route for CDP-diacylglycerol that takes place in the endoplasmic reticulum. This second route may supplement this pathway. All membrane-localized enzymes are coloured dark green in the image. First, dihydroxyacetone phosphate (or glycerone phosphate) from glycolysis is used by the cytosolic enzyme glycerol-3-phosphate dehydrogenase [NAD(+)] to synthesize sn-glycerol 3-phosphate. Second, the mitochondrial outer membrane enzyme glycerol-3-phosphate acyltransferase esterifies an acyl-group to the sn-1 position of sn-glycerol 3-phosphate to form 1-acyl-sn-glycerol 3-phosphate (lysophosphatidic acid or LPA). Third, the enzyme 1-acyl-sn-glycerol-3-phosphate acyltransferase converts LPA into phosphatidic acid (PA or 1,2-diacyl-sn-glycerol 3-phosphate) by esterifying an acyl-group to the sn-2 position of the glycerol backbone. PA is then transferred to the inner mitochondrial membrane to continue cardiolipin synthesis. Fourth, magnesium-dependent phosphatidate cytidylyltransferase catalyzes the conversion of PA into CDP-diacylglycerol. Fifth, CDP-diacylglycerol--glycerol-3-phosphate 3-phosphatidyltransferase synthesizes phosphatidylglycerophosphate (PGP). Sixth, phosphatidylglycerophosphatase and protein-tyrosine phosphatase dephosphorylates PGP to form phosphatidylglycerol (PG). Last, cardiolipin synthase catalyzes the synthesis of cardiolipin by transferring a phosphatidyl group from a second CDP-diacylglycerol to PG. It requires a divalent metal cation cofactor.

## Reactions among these elements
1. Dihydroxyacetone phosphate + NADH => Glycerol 3-phosphate + NAD; catalyst: Glycerol-3-phosphate dehydrogenase [NAD(+)], cytoplasmic (GPD1)
2. Tetradecanoyl-CoA  + Glycerol 3-phosphate => Coenzyme A + LysoPA(14:0/0:0); catalyst: Glycerol-3-phosphate acyltransferase (GPAM), glycerol-3-phosphate acyltransferase
3. LysoPA(14:0/0:0) + Stearidonoyl-CoA => Coenzyme A + PA(14:0/18:4(6Z,9Z,12Z,15Z)); catalyst: 1-Acyl-sn-glycerol-3-phosphate acyltransferase epsilon

## Proteins
Glycerol-3-phosphate dehydrogenase [NAD(+)], cytoplasmic (GPD1, P21695); 1-Acyl-sn-glycerol-3-phosphate acyltransferase epsilon (AGPAT5, Q9NUQ2); Phosphatidate cytidylyltransferase 2 (CDS2, O95674); CDP-diacylglycerol--glycerol-3-phosphate 3-phosphatidyltransferase, mitochondrial (PGS1, Q32NB8); Phosphatidylglycerophosphatase and protein-tyrosine phosphatase 1 (PTPMT1, Q8WUK0); Cardiolipin synthase (CRLS1, Q9UJA2); Glycerol-3-phosphate acyltransferase

## Genes in the diagram
GPAM

## Metabolites
Coenzyme A; Cytidine monophosphate; Cytidine triphosphate; Dihydroxyacetone phosphate; Glycerol 3-phosphate; Hydrogen Ion; LysoPA(14:0/0:0); NAD; NADH; PA(14:0/18:4(6Z,9Z,12Z,15Z)); PG(16:0/16:0); Phosphate; Pyrophosphate; Stearidonoyl-CoA; Tetradecanoyl-CoA ; Water

## References
PMID 16678169, PMID 21173190, PMID 22409430, PMID 16460752, PMID 24549054, PMID 7772607, PMID 14702039, PMID 17974005